De Novo Triacylglycerol Biosynthesis TG(a-21:0/a-15:0/i-18:0) (SMP0106824, PW107865)

Organism: Rattus norvegicus
Category: Metabolic

Description
A triglyceride (TG, triacylglycerol, TAG, or triacylglyceride) is an ester derived from glycerol and three fatty acids. Triglycerides are the main constituents of body fat in humans and other animals, as well as vegetable fat. They are also present in the blood to enable the bidirectional transference of adipose fat and blood glucose from the liver, and are a major component of human skin oils (Wikipedia). De novo biosynthesis of triglycerides is also known as the phosphatidic acid pathway, and it is mainly associated with the liver and adipose tissue. All membrane-localized enzymes are coloured dark green in the image. First, dihydroxyacetone phosphate (or glycerone phosphate) from glycolysis is used by the cytosolic enzyme glycerol-3-phosphate dehydrogenase [NAD(+)] to synthesize sn-glycerol 3-phosphate. Second, the mitochondrial outer membrane enzyme glycerol-3-phosphate acyltransferase esterifies an acyl-group to the sn-1 position of sn-glycerol 3-phosphate to form 1-acyl-sn-glycerol 3-phosphate (lysophosphatidic acid or LPA). The next three steps are localized to the endoplasmic reticulum membrane. The enzyme 1-acyl-sn-glycerol-3-phosphate acyltransferase converts LPA into phosphatidic acid (1,2-diacyl-sn-glycerol 3-phosphate) by esterifying an acyl-group to the sn-2 position of the glycerol backbone. Next, magnesium-dependent phosphatidate phosphatase catalyzes the conversion of phosphatidic acid into diacylglycerol. Last, the enzyme diacylglycerol O-acyltransferase synthesizes triacylglycerol from diacylglycerol and a fatty acyl-CoA.

Reactions and transport
1. NADH + Dihydroxyacetone phosphate + Hydrogen Ion => NAD + Glycerol 3-phosphate; enzyme: Glycerol-3-phosphate dehydrogenase [NAD(+)], cytoplasmic (Gpd1l)
2. Anteisoheneicosanoyl-CoA + Glycerol 3-phosphate => Coenzyme A + LPA(a-21:0/0:0); enzyme: Glycerol-3-phosphate acyltransferase 2, mitochondrial (Gpat2)
3. Transport: LPA(a-21:0/0:0) [Mitochondrial Outer Membrane] => LPA(a-21:0/0:0) [Endoplasmic Reticulum Membrane]
4. Anteisopentadecanoyl-CoA + LPA(a-21:0/0:0) => Coenzyme A + PA(a-21:0/a-15:0); enzyme: 1-acylglycerol-3-phosphate O-acyltransferase 1
5. Water + PA(a-21:0/a-15:0) => DG(a-21:0/a-15:0/0:0) + Phosphate; enzyme: Lipin 2
6. DG(a-21:0/a-15:0/0:0) + Isooctadecanoyl-CoA => TG(a-21:0/a-15:0/i-18:0) + Coenzyme A; enzyme: Diacylglycerol O-acyltransferase (Dgat1)

Linked pathways
Glycolysis via Dihydroxyacetone phosphate

Proteins
Glycerol-3-phosphate dehydrogenase [NAD(+)] (Gpd1l, D3ZAP9); Glycerol-3-phosphate acyltransferase 2, mitochondrial (Gpat2, D3ZI76); 1-acylglycerol-3-phosphate O-acyltransferase 1; Lipin 2; Diacylglycerol O-acyltransferase 1 (Dgat1, Q9ERM3)

Metabolites
Anteisoheneicosanoyl-CoA; Anteisopentadecanoyl-CoA; Coenzyme A; DG(a-21:0/a-15:0/0:0); Dihydroxyacetone phosphate; Glycerol 3-phosphate; Hydrogen Ion; Isooctadecanoyl-CoA; LPA(a-21:0/0:0); NAD; NADH; PA(a-21:0/a-15:0); Phosphate; TG(a-21:0/a-15:0/i-18:0); Water